Glycerophospholipid metabolism in Arthrobacter arilaitensis (strain DSM 16368 / CIP 108037 / JCM 13566 / Re117)
Subsystem of Path2Models BMID000000141900, a genome-scale metabolic model of Arthrobacter arilaitensis (strain DSM 16368 / CIP 108037 / JCM 13566 / Re117). It holds 14 reactions and 22 genes.
The model assigns no subsystems; reactions are grouped by the KEGG pathway of their KEGG reaction, so a group may be only a fragment of its pathway. Arrows are two-way because the pipeline did not curate directions.

1. sn-Glycero-3-phosphoethanolamine glycerophosphohydrolase, EC 3.1.4.2, 3.1.4.46
   H2O + sn-glycero-3-phosphoethanolamine zwitterion ⇌ H(+) + ethanolamine + sn-glycerol 3-phosphate(2-)  (intracellular)
   Genes: AARI_RS00580 or AARI_RS01210 or AARI_RS02815 or AARI_RS17165

2. sn-Glycerol-3-phosphate:NAD+ 2-oxidoreductase, EC 1.1.1.261, 1.1.1.8, 1.1.1.94
   H(+) + NADH(2-) + glycerone phosphate ⇌ sn-glycerol 3-phosphate(2-) + NAD(+)  (intracellular)
   Genes: AARI_RS07895

3. sn-Glycerol-3-phosphate:NADP+ 2-oxidoreductase, EC 1.1.1.261, 1.1.1.94
   H(+) + NADPH + glycerone phosphate ⇌ NADP(+) + sn-glycerol 3-phosphate(2-)  (intracellular)
   Genes: AARI_RS07895 or MetaCyc_GI6T_1555_MONOMER

4. sn-Glycerol-3-phosphate:(acceptor) 2-oxidoreductase, EC 1.1.5.3, 1.1.99.5
   H(+) + sn-glycerol 3-phosphate(2-) + FAD ⇌ H(+) + FADH2 + glycerone phosphate  (intracellular)
   Genes: AARI_RS09305

5. sn-Glycero-3-phosphocholine glycerophosphohydrolase, EC 3.1.4.2, 3.1.4.46
   H2O + L-alpha-glycerophosphocholine ⇌ H(+) + sn-glycerol 3-phosphate(2-) + choline  (intracellular)
   Genes: AARI_RS00580 or AARI_RS01210 or AARI_RS02815 or AARI_RS17165

6. CDP-diacylglycerol:sn-glycerol-3-phosphate 3-phosphatidyltransferase, EC 2.7.8.5
   H(+) + CMP + 3-(3-sn-phosphatidyl)-sn-glycerol 1-phosphate ⇌ a CDP-diacylglycerol + sn-glycerol 3-phosphate(2-)  (intracellular)
   Genes: pgsA or AARI_RS11960 or MetaCyc_GI6T_1181_MONOMER or MetaCyc_GI6T_2389_MONOMER

7. CTP:phosphatidate cytidyltransferase, EC 2.7.7.41
   H(+) + diphosphate(3-) + a CDP-diacylglycerol ⇌ H(+) + a 1,2-diacylglycerol-3-phosphate + CTP(3-)  (intracellular)
   Genes: AARI_RS05460 or MetaCyc_GI6T_1049_MONOMER

8. acyl-CoA:1-acyl-sn-glycerol-3-phosphate 2-O-acyltransferase, EC 2.3.1.51
   a 1,2-diacylglycerol-3-phosphate + CoA ⇌ 1-acyl-sn-glycerol 3-phosphate + acyl-CoA  (intracellular)
   Genes: AARI_RS06625 or AARI_RS10400 or MetaCyc_GI6T_1294_MONOMER or MetaCyc_GI6T_1554_MONOMER or MetaCyc_GI6T_2072_MONOMER

9. acyl-CoA:sn-glycerol-3-phosphate 1-O-acyltransferase, EC 2.3.1.15
   CoA + 1-acyl-sn-glycerol 3-phosphate ⇌ acyl-CoA + sn-glycerol 3-phosphate(2-)  (intracellular)

10. CDP-diacylglycerol:phosphatidylglycerol 3-phosphatidyltransferase, EC 2.7.8.-, 2.7.8.5
   H(+) + CMP + a cardiolipin ⇌ a CDP-diacylglycerol + sn-glycerol 3-phosphate(2-)  (intracellular)
   Genes: cls or MetaCyc_GI6T_2748_MONOMER

11. R07390, EC 2.7.8.-
   alditol + a cardiolipin ⇌ 2 sn-glycerol 3-phosphate(2-)  (intracellular)
   Genes: cls or MetaCyc_GI6T_2748_MONOMER

12. CTP:sn-glycerol-3-phosphate cytidylyltransferase, EC 2.7.7.39
   H(+) + diphosphate(3-) + CDP-glycerol(2-) ⇌ H(+) + CTP(3-) + sn-glycerol 3-phosphate(2-)  (intracellular)
   Genes: MetaCyc_GI6T_1572_MONOMER

13. Phosphatidylglycerophosphate phosphohydrolase, EC 3.1.3.27
   H2O + 3-(3-sn-phosphatidyl)-sn-glycerol 1-phosphate ⇌ sn-glycerol 3-phosphate(2-) + phosphate  (intracellular)

14. R02744, EC 3.1.1.5
   H2O + 2-acylglycerophosphocholine ⇌ H(+) + L-alpha-glycerophosphocholine + fatty acid anion  (intracellular)
   Genes: MetaCyc_GI6T_3146_MONOMER